C4 photosynthetic carbon assimilation cycle, PEPCK type in an organism or community that the file does not name
Subsystem of Leptolyngbya_sp.O-77 (paromita98/RECONSTRUCTION-OF-GENOME-SCALE-METABOLIC-MODEL), a genome-scale metabolic model of an organism or community that the file does not name. It holds 14 reactions and 15 genes.

- H+ + H2CO3 <=> H2O + CO2 in the cytosol. carbonate hydro-lyase (carbon-dioxide-forming) (EC 4.2.1.1), encoded by NZ_AP017367_1_2081807_2080590 and NZ_AP017367_1_3983200_3984381 and NZ_AP017367_1_4224293_4223769 and NZ_AP017367_1_4224978_4224391 and NZ_AP017367_1_4289057_4288458 and NZ_AP017367_1_5157428_5156220 and NZ_AP017367_1_563911_562415.
- NADP + L-Malate => CO2 + Pyruvate + NADPH in the cytosol. (S)-Malate:NADP+ oxidoreductase(oxaloacetate-decarboxylating) (EC 1.1.1.40), encoded by NZ_AP017367_1_4902224_4903456.
- Phosphate + Pyruvate + ATP => PPi + 2 H+ + AMP + Phosphoenolpyruvate in the cytosol. ATP:pyruvate,phosphate phosphotransferase (EC 2.7.9.1), no gene assigned.
- ATP + Oxaloacetate <=> CO2 + ADP + Phosphoenolpyruvate in the cytosol. ATP:oxaloacetate carboxy-lyase (transphosphorylating;phosphoenolpyruvate-forming) (EC 4.1.1.49), no gene assigned.
- H2O + CO2 + Phosphoenolpyruvate => Phosphate + H+ + Oxaloacetate in the cytosol. phosphate:oxaloacetate carboxy-lyase (adding phosphate;phosphoenolpyruvate-forming) (EC 4.1.1.31), encoded by NZ_AP017367_1_710088_713105.
- H+ + Oxaloacetate => CO2 + Pyruvate in the cytosol. oxaloacetate carboxy-lyase (pyruvate-forming) (EC 1.1.1.38), encoded by NZ_AP017367_1_4902224_4903456.
- 2-Oxoglutarate + L-Alanine <=> Pyruvate + L-Glutamate in the cytosol. L-Alanine:2-oxoglutarate aminotransferase (EC 2.6.1.2), encoded by NZ_AP017367_1_4654051_4652921 or NZ_AP017367_1_504182_505351.
- 2-Oxoglutarate + L-Aspartate <=> L-Glutamate + Oxaloacetate in the cytosol. L-Aspartate:2-oxoglutarate aminotransferase (EC 2.6.1.1), encoded by NZ_AP017367_1_1030362_1029211.
- 2-Oxoglutarate + L-Phenylalanine <=> L-Glutamate + Phenylpyruvate in the cytosol. L-Phenylalanine:2-oxoglutarate aminotransferase (EC 2.6.1.1, 2.6.1.57, 2.6.1.27), encoded by NZ_AP017367_1_1030362_1029211 or NZ_AP017367_1_4654066_4652891 or NZ_AP017367_1_504158_505339.
- 2-Oxoglutarate + L-Tyrosine <=> L-Glutamate + p-hydroxyphenylpyruvate in the cytosol. L-Tyrosine:2-oxoglutarate aminotransferase (EC 2.6.1.1), encoded by NZ_AP017367_1_1030362_1029211 or NZ_AP017367_1_4654066_4652891 or NZ_AP017367_1_504158_505339.
- 2-Oxoglutarate + L-Cysteine <=> L-Glutamate + Mercaptopyruvate in the cytosol. L-Cysteine:2-oxoglutarate aminotransferase (EC 2.6.1.1), encoded by NZ_AP017367_1_1030362_1029211 or NZ_AP017367_1_2435402_2436535.
- 2-Oxoglutarate + L-Cysteate <=> L-Glutamate + 3-Sulfopyruvate in the cytosol. L-Cysteate:2-oxoglutarate aminotransferase (EC 2.6.1.1), encoded by NZ_AP017367_1_1030362_1029211.
- 2-Oxoglutarate + 3-Sulfinoalanine <=> L-Glutamate + 3-Sulfinopyruvate in the cytosol. 3-Sulfino-L-alanine:2-oxoglutarate aminotransferase (EC 2.6.1.1), encoded by NZ_AP017367_1_1030362_1029211.
- 2-Oxoglutarate + (2S,4R)-2-amino-4-hydroxypentanedioate <=> L-Glutamate + (2R)-2-hydroxy-4-oxopentanedioate in the cytosol. L-erythro-4-Hydroxyglutamate:2-oxoglutarate aminotransferase (EC 2.6.1.1), encoded by NZ_AP017367_1_1030362_1029211.

Genes: NZ_AP017367_1_2081807_2080590, NZ_AP017367_1_3983200_3984381, NZ_AP017367_1_4224293_4223769, NZ_AP017367_1_4224978_4224391, NZ_AP017367_1_4289057_4288458, NZ_AP017367_1_5157428_5156220, NZ_AP017367_1_563911_562415, NZ_AP017367_1_4902224_4903456, NZ_AP017367_1_4654051_4652921, NZ_AP017367_1_504182_505351, NZ_AP017367_1_710088_713105, NZ_AP017367_1_1030362_1029211, NZ_AP017367_1_4654066_4652891, NZ_AP017367_1_504158_505339, NZ_AP017367_1_2435402_2436535